Exchange and demand reactions in Escherichia coli UMN026
Subsystem of KBase model GCF_000026325.1, a genome-scale metabolic model of Escherichia coli UMN026. It holds 171 reactions.

Boundary reactions, extracellular space, leaves the system: Gly-Gln; L-Serine; Menaquinone 8; Amylotriose; GLCN; BET; Gly-Cys; D-Alanine; L-Aspartate; GABA; Cytosine; D-Mannitol; D-mannose-6-phosphate; Ubiquinone-8; L-methionine R-oxide; Sulfoacetate; Deoxyguanosine; hexanesulfonate; Acetoacetate; Gly-Met; Taurine; Thymidine; Cyanate; Spermidine; Maltohexaose; L-Cysteate; Inosine; gly-asp-L; Vitamin B12; N-Acetyl-D-glucosamine; L-Alanine; Fumarate; D-Glucarate; Deoxycytidine; Gly-Phe; Butyrate; Ornithine; Thyminose; Glycerol-3-phosphate; Isethionate; Thiamin; D-Methionine; Phenylpropanoate; Sorbitol; Hg2+; L-Threonine; Sucrose; Maltose; 2-Demethylmenaquinol 8; MOPS; Ala-His; Adenosine; Uracil; Ursin; Uridine; Cys-Gly; H2S2O3; Menaquinol 8; gamma-butyrobetaine; L-Malate; L-Glutamine; L-Valine; Ala-Gln; Cd2+; Cbl; L-alanylglycine; D-Galacturonate; Ala-Leu; LACT; L-Methionine S-oxide; L-Glutamate; GLUM; L-Histidine; L-Arabinose; Pb; L-Idonate; L-Methionine; PAN; Allantoin; Arsenate; CO2; Succinate; Vitamin B12r; L-Arginine; Gly-Tyr; Guanosine; Carnitine; Galactose; ala-L-asp-L; Gly-Leu; methanesulfonate; Glycolate; ala-L-glu-L; L-Lysine; Ferrichrome; gly-glu-L; Cytidine; Deoxyadenosine; met-L-ala-L; Glucuronate; ocdca; D-Mucic acid; L-Tyrosine; Deoxyinosine; Palmitate; L-Tryptophan; Xylose; D-Galactonate; Aminoethanol; L-Leucine; L-Fucose 1-phosphate; Ubiquinol-8; 4-Hydroxy-benzylalcohol; D-Ribose; Arsenite; gly-pro-L; Myristic acid; Glycerol; PPi; Putrescine; TRHL; Cadaverine; L-Proline; 2-keto-3-deoxygluconate; Deoxyuridine; ethanesulfonate; Glycine; Melibiose; Salicin; L-Isoleucine; Dulcose; D-Mannose; L-Phenylalanine; L-Lactate; XAN; 2-Oxoglutarate; Nicotinamide ribonucleotide; HYXN; D-Serine; L-Rhamnose; butanesulfonate; Choline; Formate; ala-L-Thr-L; Fe(III)dicitrate; gly-asn-L; Citrate; D-glucose-6-phosphate; D-Fructose; 2-Demethylmenaquinone 8.
Boundary reactions, extracellular space, both ways: Fe2+; Ca2+; O2; H+; Sulfate; Mn2+; Cl-; fe3; K+; Co2+; Phosphate; Cu2+; Zn2+; Mg; D-Glucose; NH3; Na+; H2O.
Boundary reactions, cytosol, leaves the system: Biomass; glycogen(n-1); S-Adenosyl-4-methylthio-2-oxobutanoate.